Generated from BioCyc Pathway/Genome Database (bernardnguyen/RetSynth): rebeccamycin biosynthesis
Organism: an organism or community that the file does not name
7 reactions and 6 genes.

1. 7-chloro-L-tryptophan oxidase, EC 1.4.3.23
   7-chloro-L-tryptophan + oxygen → 3-(7-chloroindol-3-yl)-2-iminopropanoate + hydrogen peroxide + H+  (CCO-CYTOSOL)
   Genes: G-11520

2. RXN-16966, EC 1.21.98.2
   2 3-(7-chloroindol-3-yl)-2-iminopropanoate + hydrogen peroxide + H+ → dichlorochromopyrrolate + ammonium + 2 H2O  (CCO-CYTOSOL)
   Genes: G-11521

3. dichloroarcyriaflavin A synthase, EC 1.13.12.17
   dichlorochromopyrrolate + 4 oxygen + 4 NADH + 6 H+ → dichloro-arcyriaflavin A + 2 CO2 + 6 H2O + 4 NAD+  (CCO-CYTOSOL)
   Genes: (G-11522) or (G-11523)

4. RXN-10846-CPD-11755/ALPHA-GLUCOSE//CPD-11756/WATER.41., EC 4.3.3.5
   dichloro-arcyriaflavin A + alpha-D-glucopyranose → 4'-O-demethylrebeccamycin + H2O  (CCO-CYTOSOL)
   Genes: G-11518

5. RebM, EC 2.1.1.164
   4'-O-demethylrebeccamycin + S-adenosyl-L-methionine → H+ + rebeccamycin + S-adenosyl-L-homocysteine  (CCO-CYTOSOL)
   Genes: G-11525

6. RXN-10846-CPD-11755/GLC//CPD-11756/WATER.31., EC 4.3.3.5
   dichloro-arcyriaflavin A + beta-D-glucopyranose → 4'-O-demethylrebeccamycin + H2O  (CCO-CYTOSOL)
   Genes: G-11518

7. 4'-demethylrebeccamycin D-glucose-lyase, EC 4.3.3.5
   dichloro-arcyriaflavin A + D-glucopyranose → 4'-O-demethylrebeccamycin + H2O  (CCO-CYTOSOL)
   Genes: G-11518